One subsystem of 658086.0 (lanl/friendlyNets), a genome-scale metabolic model of Lachnospiraceae bacterium 3_1_57FAA_CT1: 48 reactions and 50 genes.
The model file names no subsystems; reactions are grouped by the subsystem or pathway that their identifiers have in BiGG, VMH, KEGG or MetaCyc, so a group may be only a fragment of its pathway.

1. ATP:CMP phosphotransferase, EC 2.7.4.14, 2.7.4.25
   ATP + CMP + H+ ⇌ ADP + CDP  (cytosol)
   Genes: EGN33537.1 or EGN41927.1 or EGN37094.1 or EGN42586.1 or EGN37122.1 or EGN40758.1 or EGN31418.2 or EGN33536.1 or EGN40461.1 or EGN42026.1

2. 2'-Deoxycytidine diphosphate:oxidized-thioredoxin 2'-oxidoreductase, EC 1.17.4.1
   CDP + trdrd → H2O + dCDP + trdox  (cytosol)
   Genes: EGN31476.1 or EGN31477.1

3. ATP:dCMP phosphotransferase, EC 2.7.4.14, 2.7.4.25
   dCMP + ATP + H+ ⇌ dCDP + ADP  (cytosol)
   Genes: EGN33537.1 or EGN41927.1 or EGN37094.1 or EGN42586.1 or EGN37122.1 or EGN40758.1 or EGN31418.2 or EGN33536.1 or EGN40461.1 or EGN42026.1

4. dCTP:cytidine 5'-phosphotransferase, EC 2.7.1.48
   dCTP + Cytidine ⇌ CMP + H+ + dCDP  (cytosol)
   Genes: EGN37876.1

5. dCTP:uridine 5'-phosphotransferase, EC 2.7.1.48
   Uridine + dCTP ⇌ H+ + UMP + dCDP  (cytosol)
   Genes: EGN37876.1

6. dATP:uridine 5'-phosphotransferase, EC 2.7.1.48
   dATP + Uridine ⇌ dADP + H+ + UMP  (cytosol)
   Genes: EGN37876.1

7. Uridine 5'-monophosphate phosphohydrolase, EC 3.1.3.5
   H2O + UMP → Phosphate + Uridine  (cytosol)
   Genes: EGN41759.1 or EGN43236.1 or EPC05203.1 or EGN32282.1 or EGN48108.1

8. dTTP:uridine 5'-phosphotransferase, EC 2.7.1.48
   Uridine + TTP → H+ + UMP + dTDP  (cytosol)
   Genes: EGN37876.1

9. dGTP:uridine 5'-phosphotransferase, EC 2.7.1.48
   dGTP + Uridine ⇌ H+ + UMP + dGDP  (cytosol)
   Genes: EGN37876.1

10. ATP:UMP phosphotransferase, EC 2.7.4.14, 2.7.4.22, 2.7.4.4
   ATP + H+ + UMP ⇌ ADP + UDP  (cytosol)
   Genes: EGN40002.1

11. dUTP:uridine 5'-phosphotransferase, EC 2.7.1.48
   Uridine + dUTP ⇌ H+ + UMP + dUDP  (cytosol)
   Genes: EGN37876.1

12. dUTP:cytidine 5'-phosphotransferase, EC 2.7.1.48
   dUTP + Cytidine ⇌ dUDP + CMP + H+  (cytosol)
   Genes: EGN37876.1

13. dGTP:cytidine 5'-phosphotransferase, EC 2.7.1.48
   dGTP + Cytidine ⇌ CMP + H+ + dGDP  (cytosol)
   Genes: EGN37876.1

14. ATP:dTDP phosphotransferase, EC 2.7.4.6
   ATP + dTDP → ADP + TTP  (cytosol)

15. dTTP:cytidine 5'-phosphotransferase, EC 2.7.1.48
   TTP + Cytidine → CMP + H+ + dTDP  (cytosol)
   Genes: EGN37876.1

16. UTP:uridine 5'-phosphotransferase, EC 2.7.1.48
   UTP + Uridine → UDP + H+ + UMP  (cytosol)
   Genes: EGN37876.1

17. Uridine:phosphate alpha-D-ribosyltransferase, EC 2.4.2.2, 2.4.2.3
   Phosphate + Uridine ⇌ Uracil + Ribose 1-phosphate  (cytosol)
   Genes: EGN40127.1 or EGN40073.1 or EGN43263.1

18. UMP:diphosphate phospho-alpha-D-ribosyltransferase, EC 2.4.2.9
   Uracil + PRPP → PPi + H+ + UMP  (cytosol)
   Genes: EGN41416.1

19. deoxyuridine:orthophosphate 2-deoxy-D-ribosyltransferase, EC 2.4.2.1, 2.4.2.23, 2.4.2.3
   Phosphate + Deoxyuridine ⇌ Uracil + deoxyribose-1-phosphate  (cytosol)
   Genes: EGN40798.1

20. dATP:cytidine 5'-phosphotransferase, EC 2.7.1.48
   dATP + Cytidine ⇌ CMP + H+ + dADP  (cytosol)
   Genes: EGN37876.1

21. NADPH:oxidized-thioredoxin oxidoreductase, EC 1.6.4.5, 1.8.1.9
   NADPH + H+ + trdox ⇌ NADP + trdrd  (cytosol)
   Genes: EGN32867.1 or EGN46573.1 or EGN32204.1 or EGN34642.1

22. 2'-Deoxyuridine 5'-triphosphate:oxydized-thioredoxin 2'-oxidoreductase, EC 1.17.4.2
   trdrd + CTP → trdox + H2O + dCTP  (cytosol)
   Genes: EGN37719.1 or EGN40818.1

23. dCTP aminohydrolase (dUMP-forming), EC 3.5.4.30
   2 H2O + dCTP → PPi + NH3 + H+ + dUMP  (cytosol)
   Genes: EGN36913.1

24. 2'-Deoxyuridine 5'-monophosphate phosphohydrolase, EC 3.1.3.5
   H2O + dUMP → Phosphate + Deoxyuridine  (cytosol)
   Genes: EGN48108.1 or EGN41759.1 or EGN48108.1 or EGN43236.1 or EPC05203.1 or EGN32282.1

25. 5,10-Methylenetetrahydrofolate:dUMP C-methyltransferase, EC 2.1.1.45
   5-10-Methylenetetrahydrofolate + dUMP → dTMP + Dihydrofolate  (cytosol)
   Genes: EGN43194.1

26. Thymidylate 5'-phosphohydrolase, EC 3.1.3.35, 3.1.3.5
   dTMP + H2O → Thymidine + Phosphate  (cytosol)
   Genes: EGN48108.1 or EGN41759.1 or EGN43236.1 or EPC05203.1 or EGN32282.1

27. ATP:dTMP phosphotransferase, EC 2.7.4.12, 2.7.4.13, 2.7.4.9
   ATP + H+ + dTMP → ADP + dTDP  (cytosol)

28. 2'-Deoxyuridine 5'-triphosphate:oxydized-thioredoxin 2'-oxidoreductase, EC 1.17.4.2
   UTP + trdrd → H2O + dUTP + trdox  (cytosol)
   Genes: EGN37719.1 or EGN40818.1

29. dUTP nucleotidohydrolase, EC 3.6.1.19, 3.6.1.23
   H2O + dUTP → PPi + 2 H+ + dUMP  (cytosol)
   Genes: EGN48260.1 or EGN40820.1

30. 2'-Deoxyuridine 5'-diphosphate:oxidized-thioredoxin 2'-oxidoreductase, EC 1.17.4.1
   UDP + trdrd → H2O + dUDP + trdox  (cytosol)
   Genes: EGN31476.1 or EGN31477.1

31. ATP:CDP phosphotransferase, EC 2.7.4.6
   ATP + CDP → ADP + CTP  (cytosol)

32. 2'-Deoxycytidine 5'-monophosphate phosphohydrolase, EC 3.1.3.-, 3.1.3.5
   H2O + dCMP → Deoxycytidine + Phosphate  (cytosol)
   Genes: EGN48108.1 or EGN41759.1 or EGN43236.1 or EPC05203.1 or EGN32282.1

33. Deoxycytidine aminohydrolase, EC 3.5.4.14, 3.5.4.5
   H2O + H+ + Deoxycytidine → Deoxyuridine + NH3  (cytosol)
   Genes: EGN40799.1 or EGN37113.1

34. Cytosine aminohydrolase, EC 3.5.4.1
   Cytosine + H2O + H+ → Uracil + NH3  (cytosol)
   Genes: EGN35729.1

35. dCMP aminohydrolase, EC 3.5.4.12
   H2O + H+ + dCMP → dUMP + NH3  (cytosol)
   Genes: EGN41415.1

36. (S)-Dihydroorotate amidohydrolase, EC 3.5.2.3
   S-Dihydroorotate + H2O ⇌ N-Carbamoyl-L-aspartate + H+  (cytosol)
   Genes: EGN41301.1

37. Cytidine-5'-monophosphate phosphohydrolase, EC 3.1.3.5, 3.1.3.91
   H2O + CMP → Phosphate + Cytidine  (cytosol)
   Genes: EGN48108.1 or EGN41759.1 or EGN43236.1 or EPC05203.1 or EGN32282.1

38. Cytidine aminohydrolase, EC 3.5.4.5
   H2O + H+ + Cytidine → NH3 + Uridine  (cytosol)
   Genes: EGN40799.1 or EGN37113.1

39. 5-Methylcytosine aminohydrolase, EC 3.5.4.1
   5-Methylcytosine + H2O + H+ → Thymine + NH3  (cytosol)
   Genes: EGN35729.1

40. P1,P4-bis(5'-uridyl)-tetraphosphate uridylohydrolase, EC 3.6.1.17
   UppppU + H2O → UTP + H+ + UMP  (cytosol)
   Genes: EGN46363.1

41. UTP:L-glutamine amido-ligase (ADP-forming), EC 6.3.4.2
   H2O + ATP + L-Glutamine + UTP → ADP + Phosphate + L-Glutamate + CTP + 2 H+  (cytosol)
   Genes: EGN41773.1

42. UTP:ammonia ligase(ADP-forming), EC 6.3.4.2
   ATP + NH3 + UTP → ADP + Phosphate + CTP + 2 H+  (cytosol)
   Genes: EGN41773.1

43. hydrogen-carbonate:L-glutamine amido-ligase (ADP-forming, carbamate-phosphorylating), EC 6.3.5.5
   H2O + 2 ATP + L-Glutamine + H2CO3 → 2 ADP + Phosphate + L-Glutamate + 2 H+ + Carbamoylphosphate  (cytosol)
   Genes: (EGN41232.1 or EGN38686.1) and EGN38687.1

44. Carbamoyl-phosphate:L-aspartate carbamoyltransferase, EC 2.1.3.2
   L-Aspartate + Carbamoylphosphate → Phosphate + H+ + N-Carbamoyl-L-aspartate  (cytosol)
   Genes: EGN39228.1 or EGN39227.1

45. (S)-dihydroorotate:NAD+ oxidoreductase, EC 1.3.1.14, 1.3.3.2
   NAD + S-Dihydroorotate ⇌ NADH + H+ + Orotate  (cytosol)
   Genes: EGN41300.1 or EGN41299.1

46. Orotidine-5'-phosphate:diphosphate phospho-alpha-D-ribosyl-transferase, EC 2.4.2.10
   Orotate + PRPP → PPi + H+ + Orotidylic acid  (cytosol)
   Genes: EGN37712.1

47. orotidine-5'-phosphate carboxy-lyase (UMP-forming), EC 4.1.1.23
   Orotidylic acid + H+ → UMP + CO2  (cytosol)
   Genes: EGN37713.1

48. ATP:UDP phosphotransferase, EC 2.7.4.6
   ATP + UDP → ADP + UTP  (cytosol)

Genes: EGN33537.1, EGN41927.1, EGN37094.1, EGN42586.1, EGN37122.1, EGN40758.1, EGN31418.2, EGN33536.1, EGN40461.1, EGN42026.1, EGN37876.1, EGN48108.1, EGN41759.1, EGN43236.1, EPC05203.1, EGN32282.1, EGN37719.1, EGN40818.1, EGN37713.1, EGN35729.1, EGN41415.1, EGN37712.1, EGN41301.1, EGN41416.1, EGN41773.1, EGN39228.1, EGN39227.1, EGN46363.1, EGN41232.1, EGN38686.1, EGN38687.1, EGN36913.1, EGN40127.1, EGN40073.1, EGN43263.1, EGN41300.1, EGN41299.1, EGN40799.1, EGN37113.1, EGN31476.1, EGN31477.1, EGN40002.1, EGN40798.1, EGN48260.1, EGN40820.1, EGN32867.1, EGN46573.1, EGN32204.1, EGN34642.1, EGN43194.1

Subsystem: Pyrimidine metabolism